AGORA2 Cutibacterium acnes HL056PA1: Fatty acid oxidation
Organism: Cutibacterium acnes HL056PA1
3 reactions and 4 genes.

1. O-Acylcarnitine acylhydrolase (ACAH)
   H2O + O-Acylcarnitine ⇌ R total + L-Carnitine + H+  (cytosol)
   Genes: WP_002518421.1

2. Acetyl Coenzyme A Acp Transacylase (ACOATA), EC 2.3.1.38
   acyl carrier protein + Acetyl-CoA ⇌ Acetyl-ACP + CoA  (cytosol)
   Genes: HMPREF9617_RS05945 and HMPREF9617_RS05955

3. Malonyl Coenzyme A-Acp Transacylase (MCOATA), EC 2.3.1.85
   acyl carrier protein + Malonyl-CoA ⇌ CoA + Malonyl-[acyl-carrier protein]  (cytosol)
   Genes: HMPREF9617_RS05940

Genes: WP_002518421.1, HMPREF9617_RS05945, HMPREF9617_RS05955, HMPREF9617_RS05940